KBase model GCF_000014025.1: Histidine metabolism
Organism: Aliarcobacter butzleri RM4018
11 reactions and 10 genes.
The model file names no subsystems; reactions are grouped by the subsystem or pathway that their identifiers have in BiGG, VMH, KEGG or MetaCyc, so a group may be only a fragment of its pathway.

1. 5-Amino-2-oxopentanoate:2-oxoglutarate aminotransferase (rxn02320_c0), EC 2.6.1.9
   2-Oxoglutarate + L-histidinol-phosphate <=> L-Glutamate + imidazole acetol-phosphate  (cytosol)
   Genes: hisC [ABU_RS10660]
   KEGG R03243

2. 1-(5-phospho-D-ribosyl)-ATP:diphosphate phospho-alpha-D-ribosyl-transferase (rxn00789_c0), EC 2.4.2.17
   ATP + PRPP => PPi + H+ + Phosphoribosyl-ATP  (cytosol)
   Genes: hisG [ABU_RS01610]
   KEGG R01071

3. Phosphoribosyl-ATP pyrophosphohydrolase (rxn02834_c0), EC 3.6.1.31
   H2O + Phosphoribosyl-ATP => PPi + 2 H+ + Phosphoribosyl-AMP  (cytosol)
   Genes: hisIE [ABU_RS00610]
   KEGG R04035

4. 1-(5-phospho-D-ribosyl)-AMP 1,6-hydrolase (rxn02835_c0), EC 3.5.4.19
   H2O + Phosphoribosyl-AMP <=> phosphoribosylformiminoaicar-phosphate  (cytosol)
   Genes: hisIE [ABU_RS00610]
   KEGG R04037

5. N-(5'-Phospho-D-ribosylformimino)-5-amino-1- (5''-phospho-D-ribosyl)-4-imidazolecarboxamide ketol-isomerase (rxn03175_c0), EC 5.3.1.16
   H+ + phosphoribosylformiminoaicar-phosphate <=> phosphoribulosylformimino-AICAR-phosphate  (cytosol)
   Genes: hisA [ABU_RS02365]
   KEGG R04640

6. Imidazole-glycerol-3-phosphate synthase (rxn03135_c0), EC 2.4.2.-, 4.1.3.-, 4.3.2.10
   L-Glutamine + phosphoribulosylformimino-AICAR-phosphate => L-Glutamate + 2 H+ + D-erythro-imidazol-glycerol-phosphate + AICAR  (cytosol)
   Genes: hisF [ABU_RS00270] and hisH [ABU_RS02375]
   KEGG R04558

7. D-erythro-1-(Imidazol-4-yl)glycerol 3-phosphate hydro-lyase (rxn02473_c0), EC 4.2.1.19
   D-erythro-imidazol-glycerol-phosphate => H2O + imidazole acetol-phosphate  (cytosol)
   Genes: hisB [ABU_RS04895]
   KEGG R03457

8. L-Histidinol-phosphate phosphohydrolase (rxn02160_c0), EC 3.1.3.15
   H2O + L-histidinol-phosphate => Phosphate + L-Histidinol  (cytosol)
   Genes: ABU_RS09510
   KEGG R03013

9. L-Histidinol:NAD+ oxidoreductase (rxn02159_c0), EC 1.1.1.23
   NAD + L-Histidinol <=> NADH + H+ + L-Histidinal  (cytosol)
   Genes: hisD [ABU_RS01920]
   KEGG R03012

10. L-Histidinal:NAD+ oxidoreductase (rxn00863_c0), EC 1.1.1.23
   H2O + NAD + L-Histidinal => NADH + 2 H+ + L-Histidine  (cytosol)
   Genes: hisD [ABU_RS01920]
   KEGG R01163

11. Imidazole acetaldehyde:NAD+ oxidoreductase (rxn02853_c0), EC 1.2.1.3
   H2O + NAD + Imidazole acetaldehyde => NADH + 2 H+ + 4-Imidazoleacetate  (cytosol)
   Genes: ABU_RS01890
   KEGG R04065